One subsystem of AGORA2 Proteus mirabilis C05028, a genome-scale metabolic model of Proteus mirabilis C05028, version 2.01: 35 reactions and 50 genes.
Reactions are grouped by the subsystem they have in other AGORA2 strains.

1. 6-phospho-beta-glucosidase, EC 3.2.1.86
   H2O + Salicin 6-phosphate → 2-(Hydroxymethyl)phenol + D-Glucose 6-phosphate  (cytoplasm)
   Genes: WP_004246723.1
   MetaNetX MNXR68225

2. alpha-D-Glucose 6-phosphate ketol-isomerase, EC 5.3.1.9
   D-Glucose 6-phosphate ⇌ beta-D-glucose 6-phosphate  (cytoplasm)
   Genes: WP_004249156.1 or D491_RS0111335
   MetaNetX MNXR69084

3. beta-D-Glucose 6-phosphate ketol-isomerase, EC 5.3.1.9
   beta-D-glucose 6-phosphate ⇌ D-Fructose 6-phosphate  (cytoplasm)
   Genes: D491_RS0111335 or WP_004249156.1
   MetaNetX MNXR82946

4. Phosphofructokinase, EC 2.7.1.11
   ATP + D-Fructose 6-phosphate → ADP + D-Fructose 1,6-bisphosphate + H+  (cytoplasm)
   Genes: 1245027.3.2877_22.peg
   MetaNetX MNXR102507

5. Fructose-Bisphosphate Aldolase, EC 4.1.2.13
   D-Fructose 1,6-bisphosphate ⇌ Dihydroxyacetone phosphate + Glyceraldehyde 3-phosphate  (cytoplasm)
   Genes: 1245027.3.113_5.peg or 1245027.3.1630_5.peg or 1245027.3.629_4.peg
   Rhea 14732; KEGG R01068; MetaNetX MNXR99459

6. Triose-Phosphate Isomerase, EC 5.3.1.1
   Dihydroxyacetone phosphate ⇌ Glyceraldehyde 3-phosphate  (cytoplasm)
   Genes: 1245027.3.2875_45.peg
   KEGG R01015; MetaNetX MNXR104918

7. Glyceraldehyde-3-Phosphate Dehydrogenase, EC 1.2.1.12, 1.2.1.59
   Glyceraldehyde 3-phosphate + NAD+ + phosphate ⇌ 3-Phospho-D-glyceroyl phosphate + H+ + NADH  (cytoplasm)
   Genes: 1245027.3.718_11.peg
   Rhea 10303; KEGG R01061; MetaNetX MNXR100040

8. Acylphosphatase, EC 3.6.1.7
   3-Phospho-D-glyceroyl phosphate + H2O → 3-Phospho-D-glycerate + H+ + phosphate  (cytoplasm)
   Genes: D491_RS0109905
   KEGG R01515; MetaNetX MNXR95410

9. Phosphoglycerate Kinase, EC 2.7.2.3
   3-Phospho-D-glycerate + ATP ⇌ 3-Phospho-D-glyceroyl phosphate + ADP  (cytoplasm)
   Genes: 1245027.3.1629_30.peg
   Rhea 14804; KEGG R01512; MetaNetX MNXR102538

10. Phosphoglycerate Mutase, EC 5.4.2.1, 5.4.2.11, 5.4.2.12
   D-Glycerate 2-phosphate ⇌ 3-Phospho-D-glycerate  (cytoplasm)
   Genes: 1245027.3.1405_33.peg or 1245027.3.2130_33.peg
   Rhea 15904; KEGG R01518; MetaNetX MNXR102547

11. Fructose-Bisphosphatase, EC 3.1.3.11
   D-Fructose 1,6-bisphosphate + H2O → D-Fructose 6-phosphate + phosphate  (cytoplasm)
   Genes: 1245027.3.3163_8.peg or 1245027.3.697_10.peg
   MetaNetX MNXR99465

12. Glucose-6-Phosphate Isomerase, EC 5.3.1.9
   D-Glucose 6-phosphate ⇌ D-Fructose 6-phosphate  (cytoplasm)
   Genes: 1245027.3.2205_27.peg
   MetaNetX MNXR102535

13. phosphoglucomutase, EC 5.4.2.2
   beta D-Glucose 1-phosphate ⇌ beta-D-glucose 6-phosphate  (cytoplasm)
   Genes: D491_RS0108645 or WP_004244891.1 or WP_004244891.1 or D491_RS0108645
   MetaNetX MNXR6562

14. Phosphoglucomutase, EC 5.4.2.2, 5.4.2.5, 5.4.2.8
   D-Glucose 1-phosphate ⇌ D-Glucose 6-phosphate  (cytoplasm)
   Genes: D491_RS0111175 or D491_RS0108645 or WP_004244891.1
   KEGG R08639; MetaNetX MNXR102548

15. Salicin 6 phosphate glucohydrolase, EC 3.2.1.86
   H2O + Salicin 6-phosphate → 2-(Hydroxymethyl)phenol + beta-D-glucose 6-phosphate  (cytoplasm)
   Genes: WP_004246723.1 or WP_004246723.1
   MetaNetX MNXR54928

16. Arbutin 6-phosphate glucohydrolase, EC 3.2.1.86
   Arbutin 6-phosphate + H2O → D-Glucose 6-phosphate + Hydroquinone  (cytoplasm)
   Genes: WP_004246723.1
   MetaNetX MNXR80352

17. Arbutin 6-phosphate glucohydrolase, EC 3.2.1.86
   Arbutin 6-phosphate + H2O → beta-D-glucose 6-phosphate + Hydroquinone  (cytoplasm)
   Genes: WP_004246723.1 or WP_004246723.1
   MetaNetX MNXR79708

18. alpha-D-Hexose 1-phosphate 1,6-phosphomutase
   alpha-D-Hexose 1-phosphate ⇌ alpha-D-Hexose 6-phosphate  (cytoplasm)
   Genes: WP_004244891.1 or D491_RS0108645

19. alcohol dehydrogenase (ethanol), EC 1.1.1.1, 1.1.1.71
   Ethanol + NAD+ ⇌ Acetaldehyde + H+ + NADH  (cytoplasm)
   Genes: WP_017628450.1 or WP_012368518.1 or WP_004245865.1 or D491_RS0110605 or D491_RS0103970 or WP_004245865.1 or D491_RS0110605 or D491_RS0103970 or WP_017628450.1 or WP_012368518.1
   Rhea 25293; KEGG R00754; MetaNetX MNXR95725

20. Aldehyde Dehydrogenase (Acetaldehyde, NAD), EC 1.2.1.3, 1.2.1.5
   Acetaldehyde + H2O + NAD+ → Acetate + 2 H+ + NADH  (cytoplasm)
   Genes: D491_RS0100940 or WP_004243268.1 or WP_004244174.1
   Rhea 25297; KEGG R00710; MetaNetX MNXR95749

21. Acetyl Coenzyme A Synthetase, EC 6.2.1.1
   Acetate + ATP + CoA → Acetyl-CoA + AMP + Diphosphate  (cytoplasm)
   Genes: D491_RS0113180 or WP_004249862.1
   Rhea 23179; KEGG R00235; MetaNetX MNXR95413

22. pyruvate dehydrogenase (dihydrolipoamide) reversible, EC 2.3.1.12
   S-Acetyldihydrolipoamide + CoA ⇌ Acetyl-CoA + dihydrolipoamide  (cytoplasm)
   Genes: D491_RS0101255
   MetaNetX MNXR55828

23. pyruvate dehydrogenase (dihydrolipoamide dehydrogenase), EC 1.8.1.4
   dihydrolipoamide + NAD+ → H+ + lipoamide + NADH  (cytoplasm)
   Genes: D491_RS0101260 or WP_017628837.1
   MetaNetX MNXR55548

24. Thiamin diphosphate carboxylase
   Acetaldehyde + Thiamine diphosphate ⇌ Hydroxy ethyl Thiamin diphosphate  (cytoplasm)
   Genes: D491_RS0108330 or D491_RS0109620 or D491_RS0108330 or D491_RS0109620
   MetaNetX MNXR73687

25. aldehyde dehydrogenase D glyceraldehyde NAD
   D-Glyceraldehyde + H2O + NAD+ → D-glycerate + 2 H+ + NADH  (cytoplasm)
   Genes: WP_004243268.1 or WP_004244174.1 or D491_RS0100940

26. 6-phospho-beta-glucosidase, EC 3.2.1.86
   6-Phospho-beta-D-glucosyl-(1,4)-D-glucose + H2O → D-Glucose 6-phosphate + D-glucose  (cytoplasm)
   Genes: WP_004246723.1 or WP_004246723.1
   MetaNetX MNXR93692

27. Glucose-1-phosphatase, EC 3.1.3.10
   D-Glucose 1-phosphate + H2O ⇌ D-glucose + phosphate  (cytoplasm)
   Genes: WP_004246809.1
   MetaNetX MNXR93648

28. aldose 1-epimerase (glucose), reversible, EC 5.1.3.3
   beta D-glucose ⇌ D-glucose  (cytoplasm)
   Genes: D491_RS0101555
   MetaNetX MNXR93728

29. Hexokinase (D-Glucose:ATP), EC 2.7.1.1, 2.7.1.2
   ATP + D-glucose → ADP + D-Glucose 6-phosphate + H+  (cytoplasm)
   Rhea 17828; KEGG R00299; MetaNetX MNXR100612

30. Enolase, EC 4.2.1.11
   D-Glycerate 2-phosphate ⇌ H2O + Phosphoenolpyruvate  (cytoplasm)
   Genes: 1245027.3.1608_3.peg
   Rhea 10167; KEGG R00658; MetaNetX MNXR97932

31. Pyruvate Kinase, EC 2.7.1.40
   ADP + H+ + Phosphoenolpyruvate → ATP + Pyruvate  (cytoplasm)
   Genes: 1245027.3.1079_36.peg or 1245027.3.2400_36.peg or 1245027.3.817_36.peg
   Rhea 18160; KEGG R00200; MetaNetX MNXR103371

32. phosphoenolpyruvate synthase, EC 2.7.9.2
   ATP + H2O + Pyruvate → AMP + 2 H+ + Phosphoenolpyruvate + phosphate  (cytoplasm)
   Genes: WP_004243172.1 or D491_RS0104285
   MetaNetX MNXR4414

33. fructose-1-phosphate kinase, EC 2.7.1.56
   ATP + D-Fructose 1-phosphate → ADP + D-Fructose 1,6-bisphosphate + H+  (cytoplasm)
   Genes: ((D491_RS0100695 or WP_004244246.1) and unknown gene) or D491_RS0101550 or WP_017627944.1
   MetaNetX MNXR2301

34. 3-Phospho-D-erythronate hydro-lyase
   3-Phospho-D-erythronate ⇌ H2O + Phosphoenol-4-deoxy-3-tetrulosonate  (cytoplasm)
   Genes: D491_RS0102615 or WP_017628003.1

35. Phosphofructokinase, EC 2.7.1.11
   ATP + D-Tagatose 6-phosphate → ADP + H+ + D-Tagatose 1,6-biphosphate  (cytoplasm)
   Genes: ((D491_RS0100695 or WP_004244246.1) and unknown gene) or D491_RS0114730 or WP_004247961.1 or D491_RS0101550 or WP_017627944.1
   MetaNetX MNXR4173

Genes: WP_004246723.1, D491_RS0113180, WP_004249862.1, D491_RS0109905, WP_004244891.1, D491_RS0108645, WP_017628450.1, WP_012368518.1, WP_004245865.1, D491_RS0110605, D491_RS0103970, D491_RS0100940, WP_004243268.1, WP_004244174.1, 1245027.3.1608_3.peg, 1245027.3.113_5.peg, 1245027.3.1630_5.peg, 1245027.3.629_4.peg, 1245027.3.3163_8.peg, 1245027.3.697_10.peg, D491_RS0100695, WP_004244246.1, D491_RS0101550, WP_017627944.1, WP_004246809.1, WP_004249156.1, D491_RS0111335, D491_RS0101555, 1245027.3.718_11.peg, D491_RS0101255, D491_RS0101260, WP_017628837.1, D491_RS0102615, WP_017628003.1, 1245027.3.2877_22.peg, D491_RS0114730, WP_004247961.1, 1245027.3.2205_27.peg, 1245027.3.1629_30.peg, 1245027.3.1405_33.peg, 1245027.3.2130_33.peg, D491_RS0111175, WP_004243172.1, D491_RS0104285, 1245027.3.1079_36.peg, 1245027.3.2400_36.peg, 1245027.3.817_36.peg, D491_RS0108330, D491_RS0109620, 1245027.3.2875_45.peg

Subsystem: Glycolysis/gluconeogenesis